# Biotin metabolism - Mycobacterium sp. MOTT36Y
KEGG pathway mmm00780
Organism: Mycobacterium sp. MOTT36Y (Prokaryotes > Bacteria > Actinomycetota > Mycobacterium)
Projected from a reference pathway through KEGG orthologs, so not all of it need apply to this organism.
Class: Metabolism > Metabolism of cofactors and vitamins

Biotin (vitamin H or vitamin B7) is the essential cofactor of biotin-dependent carboxylases, such as pyruvate carboxylase and acetyl-CoA carboxylase. Mammals cannot synthesize biotin, while in bacteria, fungi, and plants it is synthesized from pimelate thioester through different pathways. In E. coli and many organisms, pimelate thioester is derived from malonyl-ACP. The pathway starts with the methylation to malonyl-ACP methyl ester, followed by the fatty acid chain elongation cycle to form pimeloyl-ACP methyl ester, which is then demethylated to form pimeloyl-ACP. Pimeloyl-ACP is converted to biotin through the final four steps in the biotin bicyclic ring assembly, which are conserved among biotin-producing organisms. In B. subtilis, biotin is derived from pimeloyl-ACP formed by oxidative cleavage of long-chain acyl-ACPs. Some bacteria synthesize biotin from pimeloyl-CoA derived from pimelate. Biotin is covalently attached to biotin-dependent carboxylase by biotin protein ligase, also known as holocarboxylase synthase in mammals, to form an active holocarboxylase. After degradation of the biotinylated carboxylase into biocytin, it is further degraded by biotinidase to release free biotin, which is recycled in holocarboxylase synthesis. Biotin is catabolized by beta-oxidation of the valeric acid side chain or oxidation of sulfur in the heterocyclic ring.

Biotin biosynthesis, pimeloyl-ACP/CoA => biotin (module M00123, complete in this genome)
1) Pimeloyl-[acyl-carrier protein] => 8-Amino-7-oxononanoate. Pimeloyl-[acyl-carrier protein] + L-Alanine <=> 8-Amino-7-oxononanoate + Acyl-carrier protein + CO2 (R10124, EC 2.3.1.47). Catalysed by 8-amino-7-oxononanoate synthase: W7S_15120.
2) New starting compound: Pimeloyl-CoA => 8-Amino-7-oxononanoate. Pimeloyl-CoA + L-Alanine <=> 8-Amino-7-oxononanoate + CoA + CO2 (R03210, EC 2.3.1.47). Catalysed by 8-amino-7-oxononanoate synthase: W7S_15120.
3) 8-Amino-7-oxononanoate => 7,8-Diaminononanoate. S-Adenosyl-L-methionine + 8-Amino-7-oxononanoate <=> S-Adenosyl-4-methylthio-2-oxobutanoate + 7,8-Diaminononanoate (R03231, EC 2.6.1.62). Catalysed by adenosylmethionine---8-amino-7-oxononanoate aminotransferase: W7S_15125.
4) 7,8-Diaminononanoate => Dethiobiotin. ATP + 7,8-Diaminononanoate + CO2 <=> ADP + Orthophosphate + Dethiobiotin (R03182, EC 6.3.3.3). Catalysed by dethiobiotin synthetase: bioD (W7S_15115).
5) Dethiobiotin => Biotin. Dethiobiotin + Sulfur donor + 2 S-Adenosyl-L-methionine + 2 e- + 2 H+ <=> Biotin + 2 L-Methionine + 2 5'-Deoxyadenosine (R01078, EC 2.8.1.6). Catalysed by biotin synthase: W7S_15070.

Further reactions
3-Ketoglutaryl-[acp] methyl ester => 3-Hydroxyglutaryl-[acp] methyl ester. 3-Ketoglutaryl-[acp] methyl ester + NADPH + H+ <=> 3-Hydroxyglutaryl-[acp] methyl ester + NADP+ (R10116, EC 1.1.1.100). Catalysed by 3-oxoacyl-[acyl-carrier protein] reductase: W7S_02495, W7S_03710, W7S_06855, W7S_06930, W7S_08820, W7S_08880, W7S_08890, W7S_09015, W7S_11745, W7S_13880, W7S_20120, fabG (W7S_24180), W7S_25455, W7S_25525.
3-Ketopimeloyl-[acp] methyl ester => 3-Hydroxypimeloyl-[acp] methyl ester. 3-Ketopimeloyl-[acp] methyl ester + NADPH + H+ <=> 3-Hydroxypimeloyl-[acp] methyl ester + NADP+ (R10120, EC 1.1.1.100). Catalysed by 3-oxoacyl-[acyl-carrier protein] reductase: W7S_02495, W7S_03710, W7S_06855, W7S_06930, W7S_08820, W7S_08880, W7S_08890, W7S_09015, W7S_11745, W7S_13880, W7S_20120, fabG, W7S_25455, W7S_25525.
8-Amino-7-(carboxyamino)nonanoate => Dethiobiotin. 8-Amino-7-(carboxyamino)nonanoate + ATP <=> Dethiobiotin + ADP + Orthophosphate (R12934, EC 6.3.3.3). Catalysed by dethiobiotin synthetase: bioD.
Biotin => Biotinyl-5'-AMP. ATP + Biotin <=> Diphosphate + Biotinyl-5'-AMP (R01074, EC 6.3.4.15). Catalysed by BirA family transcriptional regulator, biotin operon repressor / biotin---[acetyl-CoA-carboxylase] ligase: W7S_20530.
Biotinyl-5'-AMP => Holo-[carboxylase]. Biotinyl-5'-AMP + Apo-[carboxylase] <=> AMP + Holo-[carboxylase] (R05145, EC 6.3.4.15). Catalysed by BirA family transcriptional regulator, biotin operon repressor / biotin---[acetyl-CoA-carboxylase] ligase: W7S_20530.

Modules complete in this genome
Biotin biosynthesis, pimeloyl-ACP/CoA => biotin (M00123)
